AGORA2 Bacteroides vulgatus ERR2221276: Cell wall biosynthesis
Organism: Bacteroides vulgatus ERR2221276
39 reactions and 18 genes.

1. glucosamine-1-phosphate N-acetyltransferase (G1PACT), EC 2.3.1.157
   Acetyl-CoA + D-Glucosamine 1-phosphate => N-Acetyl-D-glucosamine 1-phosphate + CoA + H+  (cytosol)
   MetaNetX MNXR2417

2. glutamine synthetase (uaaAgld) (GLNSP1), EC 6.3.1.2
   ATP + Ammonium + Undecaprenyl-diphospho-N-acetylmuramoyl-(N-acetylglucosamine)-L-alanyl-D-glutamyl-L-lysyl-D-alanyl-D-alanine => ADP + H+ + phosphate + Undecaprenyl-diphospho-N-acetylmuramoyl-(N-acetylglucosamine)-L-alanyl-D-glutaminyl-L-lysyl-D-alanyl-D-alanine  (cytosol)
   Genes: ERR2221276.contigs.RAST.CDS.2871
   MetaNetX MNXR83019

3. phosphoglucosamine mutase (PGAMT), EC 5.4.2.10
   D-Glucosamine 1-phosphate <=> D-Glucosamine 6-phosphate  (cytosol)
   Genes: ERR2221276.contigs.RAST.CDS.1483
   MetaNetX MNXR4183

4. Polyglycerol-phosphate alpha-glucosyltransferase (PGPGT)
   Prenol-45n teichoic acid + 45 UDPglucose <=> 45 H+ + Prenol-45n teichoic acid-glucose substituted + 45 UDP  (cytosol)
   Genes: ERR2221276.contigs.RAST.CDS.1280
   MetaNetX MNXR80491

5. DTDP-4-Dehydrorhamnose 3, 5-Epimerase (TDPDRE), EC 5.1.3.13
   dTDP-4-dehydro-6-deoxy-alpha-D-glucose(2-) => dTDP-4-dehydro-6-deoxy-L-mannose(2-)  (cytosol)
   Genes: ERR2221276.contigs.RAST.CDS.1799 or ERR2221276.contigs.RAST.CDS.1179 or ERR2221276.contigs.RAST.CDS.1301
   MetaNetX MNXR74752

6. Myristoyl-lipoteichoic acid synthesis n=24 linked glucose substituted (TECA2S140)
   Myristoyllipoteichoic acid (n=24), linked, unsubstituted + 24 UDPglucose <=> 24 H+ + Myristoyllipoteichoic acid (n=24), linked, glucose substituted + 24 UDP  (cytosol)
   Genes: ERR2221276.contigs.RAST.CDS.1280
   MetaNetX MNXR80535

7. Palmitoyl-lipoteichoic acid synthesis n=24 linked glucose substituted (TECA2S160)
   Palmitoyllipoteichoic acid (n=24), linked, unsubstituted + 24 UDPglucose <=> 24 H+ + Palmitoyllipoteichoic acid (n=24), linked, glucose substituted + 24 UDP  (cytosol)
   Genes: ERR2221276.contigs.RAST.CDS.1280
   MetaNetX MNXR80534

8. Stearoyl-lipoteichoic acsd synthesis n=24 linked glucose substituted (TECA2S180)
   Stearoyllipoteichoic acid (n=24), linked, unsubstituted + 24 UDPglucose <=> 24 H+ + Stearoyllipoteichoic acid (n=24), linked, glucose substituted + 24 UDP  (cytosol)
   Genes: ERR2221276.contigs.RAST.CDS.1280
   MetaNetX MNXR80536

9. Anteisopentadecanoyl-lipoteichoic acid synthesis n=24 linked glucose substituted (TECA2SAI15)
   Anteisopentadecanoyllipoteichoic acid (n=24), linked, unsubstituted + 24 UDPglucose <=> Anteisopentadecanoyllipoteichoic acid (n=24), linked, glucose substituted + 24 H+ + 24 UDP  (cytosol)
   Genes: ERR2221276.contigs.RAST.CDS.1280
   MetaNetX MNXR80541

10. Anteisoheptadecanoyl-lipoteichoic acid synthesis n=24 linked glucose substituted (TECA2SAI17)
   Anteisoheptadecanoyllipoteichoic acid (n=24), linked, unsubstituted + 24 UDPglucose <=> Anteisoheptadecanoyllipoteichoic acid (n=24), linked, glucose substituted + 24 H+ + 24 UDP  (cytosol)
   Genes: ERR2221276.contigs.RAST.CDS.1280
   MetaNetX MNXR80538

11. Isotetradecanoyl-lipoteichoic acid synthesis n=24 linked glucose substituted (TECA2SI14)
   Isotetradecanoyllipoteichoic acid (n=24), linked, unsubstituted + 24 UDPglucose <=> 24 H+ + Isotetradecanoyllipoteichoic acid (n=24), linked, glucose substituted + 24 UDP  (cytosol)
   Genes: ERR2221276.contigs.RAST.CDS.1280
   MetaNetX MNXR80539

12. Isopentadecanoyl-lipoteichoic acid synthesis n=24 linked glucose substituted (TECA2SI15)
   Isopentadecanoyllipoteichoic acid (n=24), linked, unsubstituted + 24 UDPglucose <=> 24 H+ + Isopentadecanoyllipoteichoic acid (n=24), linked, glucose substituted + 24 UDP  (cytosol)
   Genes: ERR2221276.contigs.RAST.CDS.1280
   MetaNetX MNXR80540

13. Isohexadecanoyl-lipoteichoic acid synthesis n=24 linked glucose substituted (TECA2SI16)
   Isohexadecanoyllipoteichoic acid (n=24), linked, unsubstituted + 24 UDPglucose <=> 24 H+ + Isohexadecanoyllipoteichoic acid (n=24), linked, glucose substituted + 24 UDP  (cytosol)
   Genes: ERR2221276.contigs.RAST.CDS.1280
   MetaNetX MNXR80542

14. Isoheptadecanoyl-lipoteichoic acid synthesis n=24 linked glucose substituted (TECA2SI17)
   Isoheptadecanoyllipoteichoic acid (n=24), linked, unsubstituted + 24 UDPglucose <=> 24 H+ + Isoheptadecanoyllipoteichoic acid (n=24), linked, glucose substituted + 24 UDP  (cytosol)
   Genes: ERR2221276.contigs.RAST.CDS.1280
   MetaNetX MNXR80537

15. myristoyl-lipoteichoic acid synthesis (n=24), linked, N-acetylglucosamine substituted (TECA5S140), EC 2.7.8.-
   Myristoyllipoteichoic acid (n=24), linked, unsubstituted + 24 UDP-N-acetyl-alpha-D-glucosamine(2-) <=> 24 H+ + Myristoyllipoteichoic acid (n=24), linked, N-acetyl-D-glucosamine + 24 UDP  (cytosol)
   Genes: ERR2221276.contigs.RAST.CDS.3447
   MetaNetX MNXR67455

16. palmitoyl-lipoteichoic acid synthesis (n=24), linked, N-acetylglucosamine substituted (TECA5S160), EC 2.7.8.-
   Palmitoyllipoteichoic acid (n=24), linked, unsubstituted + 24 UDP-N-acetyl-alpha-D-glucosamine(2-) <=> 24 H+ + Palmitoyllipoteichoic acid (n=24), linked, N-acetyl-D-glucosamine + 24 UDP  (cytosol)
   Genes: ERR2221276.contigs.RAST.CDS.3447
   MetaNetX MNXR67454

17. stearoyl-lipoteichoic acid synthesis (n=24), linked, N-acetylglucosamine substituted (TECA5S180), EC 2.7.8.-
   Stearoyllipoteichoic acid (n=24), linked, unsubstituted + 24 UDP-N-acetyl-alpha-D-glucosamine(2-) <=> 24 H+ + Stearoyllipoteichoic acid (n=24), linked, N-acetyl-D-glucosamine + 24 UDP  (cytosol)
   Genes: ERR2221276.contigs.RAST.CDS.3447
   MetaNetX MNXR67456

18. anteisopentadecanoyl-lipoteichoic acid synthesis (n=24), linked, N-acetylglucosamine substituted (TECA5SAI15), EC 2.7.8.-
   Anteisopentadecanoyllipoteichoic acid (n=24), linked, unsubstituted + 24 UDP-N-acetyl-alpha-D-glucosamine(2-) <=> Anteisopentadecanoyllipoteichoic acid (n=24), linked, N-acetyl-D-glucosamine + 24 H+ + 24 UDP  (cytosol)
   Genes: ERR2221276.contigs.RAST.CDS.3447
   MetaNetX MNXR67461

19. anteisoheptadecanoyl-lipoteichoic acid synthesis (n=24), linked, N-acetylglucosamine substituted (TECA5SAI17), EC 2.7.8.-
   Anteisoheptadecanoyllipoteichoic acid (n=24), linked, unsubstituted + 24 UDP-N-acetyl-alpha-D-glucosamine(2-) <=> Anteisoheptadecanoyllipoteichoic acid (n=24), linked, N-acetyl-D-glucosamine + 24 H+ + 24 UDP  (cytosol)
   Genes: ERR2221276.contigs.RAST.CDS.3447
   MetaNetX MNXR67458

20. isotetradecanoyl-lipoteichoic acid synthesis (n=24), linked, N-acetylglucosamine substituted (TECA5SI14), EC 2.7.8.-
   Isotetradecanoyllipoteichoic acid (n=24), linked, unsubstituted + 24 UDP-N-acetyl-alpha-D-glucosamine(2-) <=> 24 H+ + Isotetradecanoyllipoteichoic acid (n=24), linked, N-acetyl-D-glucosamine + 24 UDP  (cytosol)
   Genes: ERR2221276.contigs.RAST.CDS.3447
   MetaNetX MNXR67459

21. isopentadecanoyl-lipoteichoic acid synthesis (n=24), linked, N-acetylglucosamine substituted (TECA5SI15), EC 2.7.8.-
   Isopentadecanoyllipoteichoic acid (n=24), linked, unsubstituted + 24 UDP-N-acetyl-alpha-D-glucosamine(2-) <=> 24 H+ + Isopentadecanoyllipoteichoic acid (n=24), linked, N-acetyl-D-glucosamine + 24 UDP  (cytosol)
   Genes: ERR2221276.contigs.RAST.CDS.3447
   MetaNetX MNXR67460

22. isohexadecanoyl-lipoteichoic acid synthesis (n=24), linked, N-acetylglucosamine substituted (TECA5SI16), EC 2.7.8.-
   Isohexadecanoyllipoteichoic acid (n=24), linked, unsubstituted + 24 UDP-N-acetyl-alpha-D-glucosamine(2-) <=> 24 H+ + Isohexadecanoyllipoteichoic acid (n=24), linked, N-acetyl-D-glucosamine + 24 UDP  (cytosol)
   Genes: ERR2221276.contigs.RAST.CDS.3447
   MetaNetX MNXR67462

23. isoheptadecanoyl-lipoteichoic acid synthesis (n=24), linked, N-acetylglucosamine substituted (TECA5SI17), EC 2.7.8.-
   Isoheptadecanoyllipoteichoic acid (n=24), linked, unsubstituted + 24 UDP-N-acetyl-alpha-D-glucosamine(2-) <=> 24 H+ + Isoheptadecanoyllipoteichoic acid (n=24), linked, N-acetyl-D-glucosamine + 24 UDP  (cytosol)
   Genes: ERR2221276.contigs.RAST.CDS.3447
   MetaNetX MNXR67457

24. teichuronic acid n=45 unlinked GalNAc-GlcA repeated (TEICH45)
   45 UDP-N-acetyl-D-galactosamine(2-) + 45 UDP-D-glucuronate <=> 45 H+ + teichuronic acid (GlcA + GalNac, 45 repeating unit) + 45 UDP + 45 UMP  (cytosol)
   Genes: unknown genes and (ERR2221276.contigs.RAST.CDS.2818 or ERR2221276.contigs.RAST.CDS.4294)
   MetaNetX MNXR67395

25. UDP-N-acetylenolpyruvoylglucosamine reductase (UAPGR), EC 1.1.1.158
   H+ + NADPH + UDP-N-acetyl-3-O-(1-carboxyvinyl)-D-glucosamine => NADP+ + UDP-N-acetylmuramate  (cytosol)
   Genes: ERR2221276.contigs.RAST.CDS.4241
   MetaNetX MNXR55988

26. UDP-N-acetylmuramoyl-L-alanine synthetase (UAMAS), EC 6.3.2.8
   L-alanine + ATP + UDP-N-acetylmuramate => ADP + H+ + phosphate + UDP-N-acetylmuramoyl-L-alanine  (cytosol)
   Genes: ERR2221276.contigs.RAST.CDS.670
   MetaNetX MNXR55986

27. UDP-N-acetylmuramoyl-L-alanyl-D-glutamate synthetase (UAMAGS), EC 6.3.2.9
   ATP + D-Glutamate + UDP-N-acetylmuramoyl-L-alanine => ADP + H+ + phosphate + UDP-N-acetylmuramoyl-L-alanyl-D-glutamate  (cytosol)
   Genes: ERR2221276.contigs.RAST.CDS.667
   MetaNetX MNXR5205

28. UDP-N-acetylmuramoyl-L-alanyl-D-glutamyl-meso-2,6-diaminopimelate synthetase (UAAGDS), EC 6.3.2.13
   meso-2,6-Diaminoheptanedioate + ATP + UDP-N-acetylmuramoyl-L-alanyl-D-glutamate => ADP + H+ + phosphate + UDP-N-acetylmuramoyl-L-alanyl-D-gamma-glutamyl-meso-2,6-diaminopimelate  (cytosol)
   Genes: ERR2221276.contigs.RAST.CDS.665
   MetaNetX MNXR5186

29. UDP-N-acetylmuramoyl-L-alanyl-D-glutamyl-meso-2,6-diaminopimeloyl-D-alanyl-D-alanine synthetase (UGMDDS), EC 6.3.2.15
   D-Alanyl-D-alanine + ATP + UDP-N-acetylmuramoyl-L-alanyl-D-gamma-glutamyl-meso-2,6-diaminopimelate => ADP + H+ + phosphate + UDP-N-acetylmuramoyl-L-alanyl-D-glutamyl-meso-2,6-diaminopimeloyl-D-alanyl-D-alanine  (cytosol)
   MetaNetX MNXR5251

30. phospho-N-acetylmuramoyl-pentapeptide-transferase (meso-2,6-diaminopimelate) (PAPPT3), EC 2.7.8.13
   Undecaprenyl phosphate + UDP-N-acetylmuramoyl-L-alanyl-D-glutamyl-meso-2,6-diaminopimeloyl-D-alanyl-D-alanine => Undecaprenyl-diphospho-N-acetylmuramoyl-L-alanyl-D-glutamyl-meso-2,6-diaminopimeloyl-D-alanyl-D-alanine + UMP  (cytosol)
   Genes: ERR2221276.contigs.RAST.CDS.666
   MetaNetX MNXR4101

31. UDP-N-acetylglucosamine-N-acetylmuramyl-(pentapeptide)pyrophosphoryl-undecaprenol N-acetylglucosamine transferase (UAGPT3), EC 2.4.1.227
   UDP-N-acetyl-alpha-D-glucosamine(2-) + Undecaprenyl-diphospho-N-acetylmuramoyl-L-alanyl-D-glutamyl-meso-2,6-diaminopimeloyl-D-alanyl-D-alanine => H+ + Undecaprenyl-diphospho-N-acetylmuramoyl-(N-acetylglucosamine)-L-ala-D-glu-meso-2,6-diaminopimeloyl-D-ala-D-ala + UDP  (cytosol)
   Genes: ERR2221276.contigs.RAST.CDS.669
   MetaNetX MNXR55985

32. glutamine synthetase (uaagmda) (GLNSP3), EC 6.3.1.2
   ATP + Ammonium + Undecaprenyl-diphospho-N-acetylmuramoyl-(N-acetylglucosamine)-L-ala-D-glu-meso-2,6-diaminopimeloyl-D-ala-D-ala => ADP + H+ + phosphate + Undecaprenyl-diphospho-N-acetylmuramoyl-(N-acetylglucosamine)-L-alanyl-D-glutaminyl-meso-2,6-diaminopimeloyl-D-alanyl-D-alanine  (cytosol)
   Genes: ERR2221276.contigs.RAST.CDS.2871
   MetaNetX MNXR83021

33. Peptidoglycan subunit synthesis (PEPGLY)
   Peptidoglycan polymer (n-1 subunits) + H+ + Undecaprenyl-diphospho-N-acetylmuramoyl-(N-acetylglucosamine)-L-ala-D-glu-meso-2,6-diaminopimeloyl-D-ala-D-ala => Peptidoglycan polymer (n subunits) + CO2 + Undecaprenyl diphosphate  (cytosol)
   MetaNetX MNXR67415

34. undecaprenyl-diphosphatase (UDCPDP), EC 3.6.1.27
   H2O + Undecaprenyl diphosphate => H+ + phosphate + Undecaprenyl phosphate  (cytosol)
   Genes: ERR2221276.contigs.RAST.CDS.1523
   MetaNetX MNXR55989

35. UDP-N-acetylglucosamine:undecaprenylphosphate N-acetylglucosamine -1-phosphate transferase (ACGAMT), EC 2.7.8.33
   UDP-N-acetyl-alpha-D-glucosamine(2-) + Undecaprenyl phosphate => UMP + Undecaprenyl diphospho N-acetyl-glucosamine  (cytosol)
   Genes: ERR2221276.contigs.RAST.CDS.3447
   MetaNetX MNXR81467

36. phospho-N-acetylmuramoyl-pentapeptide-transferase (gamma-glutamate) (PAPPT2), EC 2.7.8.13
   UDP-N-acetylmuramoyl-L-alanyl-gamma-D-glutamyl-L-lysyl-D-alanyl-D-alanine + Undecaprenyl phosphate => Undecaprenyl-diphospho-N-acetylmuramoyl-L-alanyl-gamma-D-glutamyl-L-lysyl-D-alanyl-D-alanine + UMP  (cytosol)
   Genes: ERR2221276.contigs.RAST.CDS.666
   MetaNetX MNXR55822

37. UDP-N-acetylglucosamine-N-acetylmuramyl-(pentapeptide)pyrophosphoryl-undecaprenol N-acetylglucosamine transferase (UAGPT2), EC 2.4.1.227
   Undecaprenyl-diphospho-N-acetylmuramoyl-L-alanyl-gamma-D-glutamyl-L-lysyl-D-alanyl-D-alanine + UDP-N-acetyl-alpha-D-glucosamine(2-) => H+ + Undecaprenyl-diphospho-N-acetylmuramoyl-(N-acetylglucosamine)-L-alanyl-gamma-D-glutamyl-L-lysyl-D-alanyl-D-alanine + UDP  (cytosol)
   Genes: ERR2221276.contigs.RAST.CDS.669
   MetaNetX MNXR55984

38. glutamine synthetase (uaaGgla) (GLNSP2), EC 6.3.1.2
   ATP + Ammonium + Undecaprenyl-diphospho-N-acetylmuramoyl-(N-acetylglucosamine)-L-alanyl-gamma-D-glutamyl-L-lysyl-D-alanyl-D-alanine => ADP + H+ + phosphate + Undecaprenyl-diphospho-N-acetylmuramoyl-(N-acetylglucosamine)-L-alanyl-D-isoglutaminyl-L-lysyl-D-alanyl-D-alanine  (cytosol)
   Genes: ERR2221276.contigs.RAST.CDS.2871
   MetaNetX MNXR83020

39. Undecaprenyl diphosphate synthase (UDCPDPS), EC 2.5.1.31
   Farnesyl diphosphate + 8 Isopentenyl diphosphate => 8 Diphosphate + Undecaprenyl diphosphate  (cytosol)
   Genes: ERR2221276.contigs.RAST.CDS.2775 or ERR2221276.contigs.RAST.CDS.2069
   MetaNetX MNXR55990

Genes: ERR2221276.contigs.RAST.CDS.3447, ERR2221276.contigs.RAST.CDS.2871, ERR2221276.contigs.RAST.CDS.666, ERR2221276.contigs.RAST.CDS.1483, ERR2221276.contigs.RAST.CDS.1280, ERR2221276.contigs.RAST.CDS.1799, ERR2221276.contigs.RAST.CDS.1179, ERR2221276.contigs.RAST.CDS.1301, ERR2221276.contigs.RAST.CDS.2818, ERR2221276.contigs.RAST.CDS.4294, ERR2221276.contigs.RAST.CDS.665, ERR2221276.contigs.RAST.CDS.669, ERR2221276.contigs.RAST.CDS.667, ERR2221276.contigs.RAST.CDS.670, ERR2221276.contigs.RAST.CDS.4241, ERR2221276.contigs.RAST.CDS.1523, ERR2221276.contigs.RAST.CDS.2775, ERR2221276.contigs.RAST.CDS.2069